One subsystem of AGORA2 Bifidobacterium animalis subsp lactis BLC1, a genome-scale metabolic model of Bifidobacterium animalis subsp lactis BLC1, version 2.01: 134 reactions and 33 genes.

reaction | equation | compartment | EC | gene rule | PMID
myristoyl-1-acylglycerol-3-phosphate O-acyltransferase | 1-tetradecanoyl-sn-glycerol 3-phosphate + Tetradecanoyl-CoA (n-C14:0CoA) => Coenzyme A + 1,2-ditetradecanoyl-sn-glycerol 3-phosphate | cytosol | 2.3.1.51 | WP_004268317.1 or WP_004217603.1 or BLC1_RS01225 or BLC1_RS05480 | -
CDP-diacylglycerol synthetase (n-C14:0) | CTP + proton + 1,2-ditetradecanoyl-sn-glycerol 3-phosphate => CDP-1,2-ditetradecanoylglycerol + Diphosphate | cytosol | 2.7.7.41 | BLC1_RS03840 | -
Phosphatidylglycerol synthase (n-C14:0) | CDP-1,2-ditetradecanoylglycerol + Glycerol 3-phosphate => CMP + proton + Phosphatidylglycerophosphate (ditetradecanoyl, n-C14:0) | cytosol | 2.7.8.5 | BLC1_RS03920 or WP_004217950.1 or BLC1_RS05530 or WP_012619879.1 or BLC1_RS04075 | -
palmitoyl-1-acylglycerol-3-phosphate O-acyltransferase | 1-hexadecanoyl-sn-glycerol 3-phosphate + Palmitoyl-CoA (n-C16:0CoA) => Coenzyme A + 1,2-dihexadecanoyl-sn-glycerol 3-phosphate | cytosol | 2.3.1.51 | WP_004217603.1 or WP_004268317.1 or BLC1_RS05480 or BLC1_RS01225 | -
CDP-diacylglycerol synthetase (n-C16:0) | CTP + proton + 1,2-dihexadecanoyl-sn-glycerol 3-phosphate => CDP-1,2-dihexadecanoylglycerol + Diphosphate | cytosol | 2.7.7.41 | BLC1_RS03840 | -
Phosphatidylglycerol synthase (n-C16:0) | CDP-1,2-dihexadecanoylglycerol + Glycerol 3-phosphate => CMP + proton + Phosphatidylglycerophosphate (dihexadecanoyl, n-C16:0) | cytosol | 2.7.8.5 | BLC1_RS04075 or BLC1_RS05530 or WP_012619879.1 or WP_004217950.1 or BLC1_RS03920 | -
stearoyl-1-acylglycerol-3-phosphate O-acyltransferase | 1-octadecanoyl-sn-glycerol 3-phosphate + Stearoyl-CoA (n-C18:0CoA) => Coenzyme A + 1,2-dioctadecanoyl-sn-glycerol 3-phosphate | cytosol | 2.3.1.51 | BLC1_RS01225 or BLC1_RS05480 or WP_004217603.1 or WP_004268317.1 | -
CDP-diacylglycerol synthetase (n-C18:0) | CTP + proton + 1,2-dioctadecanoyl-sn-glycerol 3-phosphate => CDP-1,2-dioctadecanoylglycerol + Diphosphate | cytosol | 2.7.7.41 | BLC1_RS03840 | -
Phosphatidylglycerol synthase (n-C18:0) | CDP-1,2-dioctadecanoylglycerol + Glycerol 3-phosphate => CMP + proton + Phosphatidylglycerophosphate (dioctadecanoyl, n-C18:0) | cytosol | 2.7.8.5 | WP_004217950.1 or BLC1_RS03920 or BLC1_RS05530 or WP_012619879.1 or BLC1_RS04075 | -
phosphatidylglycerol phosphate phosphatase (n-C18:0) | Water + Phosphatidylglycerophosphate (dioctadecanoyl, n-C18:0) => Phosphatidylglycerol (dioctadecanoyl, n-C18:0) + hydrogenphosphate | cytosol | 3.1.3.27 | - | -
stearoyl-cardiolipin synthase | 2 Phosphatidylglycerol (dioctadecanoyl, n-C18:0) <=> cardiolipin (tetraoctadecanoyl, n-C18:0) + Glycerol | cytosol | 2.7.8.- | - | -
anteisoheptadecanoyl-cardiolipin synthase | 2 Phosphatidylglycerol (14-methyl-hexadecanoyl, anteiso-C17) <=> cardiolipin (14-methyl-hexadecanoyl, anteiso-C17) + Glycerol | cytosol | 2.7.8.- | - | -
isoheptadecanoyl-cardiolipin synthase | 2 Phosphatidylglycerol (15-methyl-hexadecanoyl, iso-C17) <=> cardiolipin (15-methyl-hexadecanoyl, iso-C17) + Glycerol | cytosol | 2.7.8.- | - | -
Glycerol dehydrogenase | Glycerol + Nicotinamide adenine dinucleotide => glycerone + proton + Nicotinamide adenine dinucleotide - reduced | cytosol | 1.1.1.6 | BLC1_RS02890 or BLC1_RS02890 | -
Phosphatidylserine syntase (n-C18:0) | CDP-1,2-dioctadecanoylglycerol + L-serine => CMP + proton + phosphatidylserine (dioctadecanoyl, n-C18:0) | cytosol | 2.7.8.8 | - | -
Phosphatidylserine decarboxylase (n-C18:0) | proton + phosphatidylserine (dioctadecanoyl, n-C18:0) => Carbon dioxide + phosphatidylethanolamine (dioctadecanoyl, n-C18:0) | cytosol | 4.1.1.65 | - | -
anteisopentadecanoyl-1-acylglycerol-3-phosphate O-acyltransferase | 1-anteisopentadecanoyl-sn-glycerol 3-phosphate (12-methyl-tetradecanoyl, anteiso-C15) + fa4coa,Anteiso-C15:0 CoA Anteisopentadecanoyl-CoA => Coenzyme A + proton + 1,2-dianteisopentadecanoyl-sn-glycerol 3-phosphate (12-methyl-tetradecanoyl, anteiso-C15) | cytosol | 2.3.1.51 | WP_004268317.1 or WP_004217603.1 or BLC1_RS05480 or BLC1_RS01225 | -
anteisopentadecanoyl-phosphatidate cytidylyltransferase | CTP + proton + 1,2-dianteisopentadecanoyl-sn-glycerol 3-phosphate (12-methyl-tetradecanoyl, anteiso-C15) => CDP-1,2-dianteisopentadecanoylglycerol (12-methyl-tetradecanoyl, anteiso-C15) + Diphosphate | cytosol | 2.7.7.41 | BLC1_RS03840 | -
anteisopentadecanoyl-CDPdiacylglycerolsn-glycerol-3-phosphate 3-phosphatidyltransferase | CDP-1,2-dianteisopentadecanoylglycerol (12-methyl-tetradecanoyl, anteiso-C15) + Glycerol 3-phosphate => CMP + proton + Phosphatidylglycerophosphate (12-methyl-tetradecanoyl, anteiso-C15) | cytosol | 2.7.8.5 | BLC1_RS03920 or WP_004217950.1 or BLC1_RS04075 or WP_012619879.1 or BLC1_RS05530 | -
isotetradecanoyl-1-acylglycerol-3-phosphate O-acyltransferase | 1-isotetradecanoyl-sn-glycerol 3-phosphate (12-methyl-tridecanoyl, iso-C14) + fa1coa,Iso-C14:0 CoA Isotetradecanoyl-CoA => Coenzyme A + proton + 1,2-diisotetradecanoyl-sn-glycerol 3-phosphate (12-methyl-tridecanoyl, iso-C14) | cytosol | 2.3.1.51 | BLC1_RS05480 or BLC1_RS01225 or WP_004217603.1 or WP_004268317.1 | -
isotetradecanoyl-phosphatidate cytidylyltransferase | CTP + proton + 1,2-diisotetradecanoyl-sn-glycerol 3-phosphate (12-methyl-tridecanoyl, iso-C14) => CDP-1,2-diisotetradecanoylglycerol (12-methyl-tridecanoyl, iso-C14) + Diphosphate | cytosol | 2.7.7.41 | BLC1_RS03840 | -
isotetradecanoyl-CDPdiacylglycerolsn-glycerol-3-phosphate 3-phosphatidyltransferase | CDP-1,2-diisotetradecanoylglycerol (12-methyl-tridecanoyl, iso-C14) + Glycerol 3-phosphate => CMP + proton + Phosphatidylglycerophosphate (12-methyltridecanoyl, iso-C14) | cytosol | 2.7.8.5 | WP_004217950.1 or BLC1_RS03920 or BLC1_RS05530 or WP_012619879.1 or BLC1_RS04075 | -
isopentadecanoyl-1-acylglycerol-3-phosphate O-acyltransferase | 1-isopentadecanoyl-sn-glycerol 3-phosphate (13-methyl-tetradecanoyl, iso-C15) + fa3coa,Iso-C15:0 CoA Isopentadecanoyl-CoA => Coenzyme A + proton + 1,2-diisopentadecanoyl-sn-glycerol 3-phosphate (13-methyl-tetradecanoyl, iso-C15) | cytosol | 2.3.1.51 | BLC1_RS01225 or BLC1_RS05480 or WP_004268317.1 or WP_004217603.1 | -
isopentadecanoyl-phosphatidate cytidylyltransferase | CTP + proton + 1,2-diisopentadecanoyl-sn-glycerol 3-phosphate (13-methyl-tetradecanoyl, iso-C15) => CDP-1,2-diisopentadecanoylglycerol (13-methyl-tetradecanoyl, iso-C15) + Diphosphate | cytosol | 2.7.7.41 | BLC1_RS03840 | -
isopentadecanoyl-CDPdiacylglycerolsn-glycerol-3-phosphate 3-phosphatidyltransferase | CDP-1,2-diisopentadecanoylglycerol (13-methyl-tetradecanoyl, iso-C15) + Glycerol 3-phosphate => CMP + proton + Phosphatidylglycerophosphate (13-methyltetradecanoyl, iso-C15) | cytosol | 2.7.8.5 | BLC1_RS03920 or WP_004217950.1 or BLC1_RS04075 or WP_012619879.1 or BLC1_RS05530 | -
isohexadecanoyl-1-acylglycerol-3-phosphate O-acyltransferase | 1-isohexadecanoyl-sn-glycerol 3-phosphate (14-methyl-pentadecanoyl, iso-C16) + fa6coa,Iso-C16:0 CoA Isohexadecanoyl-CoA => Coenzyme A + proton + 1,2-diisohexadecanoyl-sn-glycerol 3-phosphate (14-methyl-pentadecanoyl, iso-C16) | cytosol | 2.3.1.51 | BLC1_RS05480 or BLC1_RS01225 or WP_004268317.1 or WP_004217603.1 | -
isohexadecanoyl-phosphatidate cytidylyltransferase | CTP + proton + 1,2-diisohexadecanoyl-sn-glycerol 3-phosphate (14-methyl-pentadecanoyl, iso-C16) => CDP-1,2-diisohexadecanoylglycerol (14-methyl-pentadecanoyl, iso-C16) + Diphosphate | cytosol | 2.7.7.41 | BLC1_RS03840 | -
isohexadecanoyl-CDPdiacylglycerolsn-glycerol-3-phosphate 3-phosphatidyltransferase | CDP-1,2-diisohexadecanoylglycerol (14-methyl-pentadecanoyl, iso-C16) + Glycerol 3-phosphate => CMP + proton + Phosphatidylglycerophosphate (14-methylpentadecanoyl, iso-C16) | cytosol | 2.7.8.5 | WP_004217950.1 or BLC1_RS03920 or BLC1_RS04075 or WP_012619879.1 or BLC1_RS05530 | -
1-tetradecanoyl-sn-glycerol 3-phosphate O-acyltransferase (n-C12:0) | 1-acyl-sn-glycerol 3-phosphate(2-) + Dodecanoyl-ACP (n-C12:0ACP) => acyl carrier protein + 1,2-didodecanoyl-sn-glycerol 3-phosphate | cytosol | 2.3.1.51 | WP_004268317.1 or WP_004217603.1 or BLC1_RS05480 or BLC1_RS01225 | -
CDP-diacylglycerol synthetase (n-C12:0) | CTP + proton + 1,2-didodecanoyl-sn-glycerol 3-phosphate => CDP-1,2-didodecanoylglycerol + Diphosphate | cytosol | 2.7.7.41 | BLC1_RS03840 | -
Phosphatidylglycerol synthase (n-C12:0) | CDP-1,2-didodecanoylglycerol + Glycerol 3-phosphate => CMP + proton + Phosphatidylglycerophosphate (didodecanoyl, n-C12:0) | cytosol | 2.7.8.5 | BLC1_RS05530 or WP_012619879.1 or BLC1_RS04075 or WP_004217950.1 or BLC1_RS03920 | -
1-tetradecanoyl-sn-glycerol 3-phosphate O-acyltransferase (n-C14:0) | 1-tetradecanoyl-sn-glycerol 3-phosphate + Myristoyl-ACP (n-C14:0ACP) => acyl carrier protein + 1,2-ditetradecanoyl-sn-glycerol 3-phosphate | cytosol | 2.3.1.51 | BLC1_RS05480 or BLC1_RS01225 or WP_004268317.1 or WP_004217603.1 | -
1-tetradec-7-enoyl-sn-glycerol 3-phosphate O-acyltransferase (n-C14:1) | 1-tetradec-7-enoyl-sn-glycerol 3-phosphate + cis-tetradec-7-enoyl-[acyl-carrier protein] (n-C14:1) => acyl carrier protein + 1,2-ditetradec-7-enoyl-sn-glycerol 3-phosphate | cytosol | 2.3.1.51 | BLC1_RS01225 or BLC1_RS05480 or WP_004217603.1 or WP_004268317.1 | -
CDP-diacylglycerol synthetase (n-C14:1) | CTP + proton + 1,2-ditetradec-7-enoyl-sn-glycerol 3-phosphate => CDP-1,2-ditetradec-7-enoylglycerol + Diphosphate | cytosol | 2.7.7.41 | BLC1_RS03840 | -
Phosphatidylglycerol synthase (n-C14:1) | CDP-1,2-ditetradec-7-enoylglycerol + Glycerol 3-phosphate => CMP + proton + Phosphatidylglycerophosphate (ditetradec-7-enoyl, n-C14:1) | cytosol | 2.7.8.5 | BLC1_RS03920 or WP_004217950.1 or BLC1_RS04075 or BLC1_RS05530 or WP_012619879.1 | -
1-hexadecanoyl-sn-glycerol 3-phosphate O-acyltransferase (n-C16:0) | 1-hexadecanoyl-sn-glycerol 3-phosphate + Palmitoyl-ACP (n-C16:0ACP) => acyl carrier protein + 1,2-dihexadecanoyl-sn-glycerol 3-phosphate | cytosol | 2.3.1.51 | WP_004217603.1 or WP_004268317.1 or BLC1_RS05480 or BLC1_RS01225 | -
1-hexadec-7-enoyl-sn-glycerol 3-phosphate O-acyltransferase (n-C16:1) | 1-hexadec-9-enoyl-sn-glycerol 3-phosphate + cis-hexadec-9-enoyl-[acyl-carrier protein] (n-C16:1) => acyl carrier protein + 1,2-dihexadec-9-enoyl-sn-glycerol 3-phosphate | cytosol | 2.3.1.51 | BLC1_RS01225 or BLC1_RS05480 or WP_004268317.1 or WP_004217603.1 | -
CDP-diacylglycerol synthetase (n-C16:1) | CTP + proton + 1,2-dihexadec-9-enoyl-sn-glycerol 3-phosphate => CDP-1,2-dihexadec-9-enoylglycerol + Diphosphate | cytosol | 2.7.7.41 | BLC1_RS03840 | -
Phosphatidylglycerol synthase (n-C16:1) | CDP-1,2-dihexadec-9-enoylglycerol + Glycerol 3-phosphate => CMP + proton + Phosphatidylglycerophosphate (dihexadec-9-enoyl, n-C16:1) | cytosol | 2.7.8.5 | WP_004217950.1 or BLC1_RS03920 or BLC1_RS04075 or BLC1_RS05530 or WP_012619879.1 | -
1-octadecanoyl-sn-glycerol 3-phosphate O-acyltransferase (n-C18:0) | 1-octadecanoyl-sn-glycerol 3-phosphate + Octadecanoyl-ACP (n-C18:0ACP) => acyl carrier protein + 1,2-dioctadecanoyl-sn-glycerol 3-phosphate | cytosol | 2.3.1.51 | WP_004268317.1 or WP_004217603.1 or BLC1_RS05480 or BLC1_RS01225 | -
1-octadec-7-enoyl-sn-glycerol 3-phosphate O-acyltransferase (n-C18:1) | 1-octadec-11-enoyl-sn-glycerol 3-phosphate + cis-octadec-11-enoyl-[acyl-carrier protein] (n-C18:1) => acyl carrier protein + 1,2-dioctadec-11-enoyl-sn-glycerol 3-phosphate | cytosol | 2.3.1.51 | WP_004268317.1 or WP_004217603.1 or BLC1_RS01225 or BLC1_RS05480 | -
CDP-diacylglycerol synthetase (n-C18:1) | CTP + proton + 1,2-dioctadec-11-enoyl-sn-glycerol 3-phosphate => CDP-1,2-dioctadec-11-enoylglycerol + Diphosphate | cytosol | 2.7.7.41 | BLC1_RS03840 | -
Phosphatidylglycerol synthase (n-C18:1) | CDP-1,2-dioctadec-11-enoylglycerol + Glycerol 3-phosphate => CMP + proton + Phosphatidylglycerophosphate (dioctadec-11-enoyl, n-C18:1) | cytosol | 2.7.8.5 | BLC1_RS04075 or WP_012619879.1 or BLC1_RS05530 or WP_004217950.1 or BLC1_RS03920 | -
N-Acyl-L-amino-acid amidohydrolase | N-Acyl-L-amino acid + Water <=> R total + proton + L-2-Amino acid | cytosol | - | WP_004268418.1 | -
diacylglycerol kinase (n-C12:0) | 1,2-Diacyl-sn-glycerol (didodecanoyl, n-C12:0) + ATP => ADP + proton + 1,2-didodecanoyl-sn-glycerol 3-phosphate | cytosol | 2.7.1.107 | WP_004268646.1 or WP_004268723.1 | -
diacylglycerol kinase (n-C14:0) | 1,2-Diacyl-sn-glycerol (ditetradecanoyl, n-C14:0) + ATP => ADP + proton + 1,2-ditetradecanoyl-sn-glycerol 3-phosphate | cytosol | 2.7.1.107 | WP_004268723.1 or WP_004268646.1 | -
diacylglycerol kinase (n-C14:1) | 1,2-Diacyl-sn-glycerol (ditetradec-7-enoyl, n-C14:1) + ATP => ADP + proton + 1,2-ditetradec-7-enoyl-sn-glycerol 3-phosphate | cytosol | 2.7.1.107 | WP_004268646.1 or WP_004268723.1 | -
diacylglycerol kinase (n-C16:0) | 1,2-Diacyl-sn-glycerol (dihexadecanoyl, n-C16:0) + ATP => ADP + proton + 1,2-dihexadecanoyl-sn-glycerol 3-phosphate | cytosol | 2.7.1.107 | WP_004268723.1 or WP_004268646.1 | -
diacylglycerol kinase (n-C16:1) | 1,2-Diacyl-sn-glycerol (dihexadec-9-enoyl, n-C16:1) + ATP => ADP + proton + 1,2-dihexadec-9-enoyl-sn-glycerol 3-phosphate | cytosol | 2.7.1.107 | WP_004268646.1 or WP_004268723.1 | -
diacylglycerol kinase (n-C18:0) | 1,2-Diacyl-sn-glycerol (dioctadecanoyl, n-C18:0) + ATP => ADP + proton + 1,2-dioctadecanoyl-sn-glycerol 3-phosphate | cytosol | 2.7.1.107 | WP_004268723.1 or WP_004268646.1 | -
diacylglycerol kinase (n-C18:1) | 1,2-Diacyl-sn-glycerol (dioctadec-11-enoyl, n-C18:1) + ATP => ADP + proton + 1,2-dioctadec-11-enoyl-sn-glycerol 3-phosphate | cytosol | 2.7.1.107 | WP_004268723.1 or WP_004268646.1 | -
Ethanolamine-Phosphate Cytidylyltransferase | (2-Aminoethyl)phosphonate + CTP + proton => CMP-2-aminoethylphosphonate + Diphosphate | cytosol | 2.7.7.14 | BLC1_RS03660 | -
Glycerol 1,2-cyclic phosphate 2-glycerophosphohydrolase | Glycerol 1,2-cyclic phosphate + Water <=> DL-Glyceryl 1-phosphate | cytosol | - | WP_004218504.1 | -
Glycerophosphodiester Phosphodiesterase (Glycerophosphocholine) | sn-Glycero-3-phosphocholine + Water => Choline + Glycerol 3-phosphate + proton | cytosol | 3.1.4.2, 3.1.4.46 | (WP_004268887.1 or BLC1_RS00990) or WP_004218504.1 | -
Choline dehydrogenase (NADP) | Choline + Nicotinamide adenine dinucleotide phosphate <=> betaine aldehyde + proton + Nicotinamide adenine dinucleotide phosphate - reduced | cytosol | - | BLC1_RS01885 or BLC1_RS00620 or WP_014482678.1 | -
anteisoheptadecanoyl-glycerol-3-phosphate O-acyltransferase | fa12coa,Anteiso-C17:0 CoA Anteisoheptadecanoyl-CoA + Glycerol 3-phosphate => 1-anteisoheptadecanoyl-sn-glycerol 3-phosphate (14-methyl-hexadecanoyl, anteiso-C17) + Coenzyme A | cytosol | 2.3.1.15 | - | -
anteisoheptadecanoyl-1-acylglycerol-3-phosphate O-acyltransferase | 1-anteisoheptadecanoyl-sn-glycerol 3-phosphate (14-methyl-hexadecanoyl, anteiso-C17) + fa12coa,Anteiso-C17:0 CoA Anteisoheptadecanoyl-CoA => Coenzyme A + 1,2-dianteisoheptadecanoyl-sn-glycerol 3-phosphate (14-methyl-hexadecanoyl, anteiso-C17) | cytosol | 2.3.1.51 | WP_004268317.1 or WP_004217603.1 or BLC1_RS05480 or BLC1_RS01225 | -
anteisoheptadecanoyl-phosphatidate cytidylyltransferase | CTP + proton + 1,2-dianteisoheptadecanoyl-sn-glycerol 3-phosphate (14-methyl-hexadecanoyl, anteiso-C17) => CDP-1,2-dianteisoheptadecanoylglycerol (14-methyl-hexadecanoyl, anteiso-C17) + Diphosphate | cytosol | 2.7.7.41 | BLC1_RS03840 | -
anteisoheptadecanoyl-CDPdiacylglycerolsn-glycerol-3-phosphate 3-phosphatidyltransferase | CDP-1,2-dianteisoheptadecanoylglycerol (14-methyl-hexadecanoyl, anteiso-C17) + Glycerol 3-phosphate => CMP + proton + Phosphatidylglycerophosphate (14-methyl-hexadecanoyl, anteiso-C17) | cytosol | 2.7.8.5 | BLC1_RS03920 or WP_004217950.1 or BLC1_RS04075 or WP_012619879.1 or BLC1_RS05530 | -
anteisoheptadecanoyl-Phosphatidylglycerophosphate phosphohydrolase | Water + Phosphatidylglycerophosphate (14-methyl-hexadecanoyl, anteiso-C17) => Phosphatidylglycerol (14-methyl-hexadecanoyl, anteiso-C17) + hydrogenphosphate | cytosol | 3.1.3.27 | - | -
anteisoheptadecanoyl-CDPdiacylglycerol-serine O-phosphatidyltransferase | CDP-1,2-dianteisoheptadecanoylglycerol (14-methyl-hexadecanoyl, anteiso-C17) + L-serine => CMP + proton + Phosphatidylserine (14-methyl-hexadecanoyl, anteiso-C17) | cytosol | 2.7.8.8 | - | -
anteisoheptadecanoyl-phosphatidylserine decarboxylase | proton + Phosphatidylserine (14-methyl-hexadecanoyl, anteiso-C17) => Carbon dioxide + Phosphatidylethanolamine (14-methyl-hexadecanoyl, anteiso-C17) | cytosol | 4.1.1.65 | - | -
anteisoheptadecanoyl-phosphatidic acid phosphatase | Water + 1,2-dianteisoheptadecanoyl-sn-glycerol 3-phosphate (14-methyl-hexadecanoyl, anteiso-C17) => 1,2-Dianteisoheptadecanoyl-sn-glycerol + hydrogenphosphate | cytosol | 3.1.3.4 | - | -
anteisoheptadecanoyl-UDP-glucosyltransferase (monoglucosyl) | 1,2-Dianteisoheptadecanoyl-sn-glycerol + UDPglucose <=> proton + Monoglucosyl-1,2 dianteisoheptadecanoylglycerol + UDP | cytosol | - | - | -
anteisoheptadecanoyl-UDP-glucosyltransferase (diglucosyl) | Monoglucosyl-1,2 dianteisoheptadecanoylglycerol + UDPglucose <=> Diglucosyl-1,2 dianteisoheptadecanoylglycerol + proton + UDP | cytosol | - | - | -
anteisoheptadecanoyl-Diacylglycerol kinase | 1,2-Dianteisoheptadecanoyl-sn-glycerol + ATP => ADP + proton + 1,2-dianteisoheptadecanoyl-sn-glycerol 3-phosphate (14-methyl-hexadecanoyl, anteiso-C17) | cytosol | 2.7.1.107 | WP_004268723.1 or WP_004268646.1 | -
isoheptadecanoyl-glycerol-3-phosphate O-acyltransferase | Glycerol 3-phosphate + fa11coa, Iso-C17:0 CoA Isoheptadecanoyl-CoA => 1-isoheptadecanoyl-sn-glycerol 3-phosphate (15-methyl-hexadecanoyl, iso-C17) + Coenzyme A | cytosol | 2.3.1.15 | - | -
isoheptadecanoyl-1-acylglycerol-3-phosphate O-acyltransferase | 1-isoheptadecanoyl-sn-glycerol 3-phosphate (15-methyl-hexadecanoyl, iso-C17) + fa11coa, Iso-C17:0 CoA Isoheptadecanoyl-CoA => Coenzyme A + 1,2-diisoheptadecanoyl-sn-glycerol 3-phosphate (15-methyl-hexadecanoyl, iso-C17) | cytosol | 2.3.1.51 | WP_004268317.1 or WP_004217603.1 or BLC1_RS05480 or BLC1_RS01225 | -
isoheptadecanoyl-phosphatidate cytidylyltransferase | CTP + proton + 1,2-diisoheptadecanoyl-sn-glycerol 3-phosphate (15-methyl-hexadecanoyl, iso-C17) => CDP-1,2-diisoheptadecanoylglycerol (15-methyl-hexadecanoyl, iso-C17) + Diphosphate | cytosol | 2.7.7.41 | BLC1_RS03840 | -
isoheptadecanoyl-CDPdiacylglycerolsn-glycerol-3-phosphate 3-phosphatidyltransferase | CDP-1,2-diisoheptadecanoylglycerol (15-methyl-hexadecanoyl, iso-C17) + Glycerol 3-phosphate => CMP + proton + Phosphatidylglycerophosphate (15-methyl-hexadecanoyl, iso-C17) | cytosol | 2.7.8.5 | WP_012619879.1 or BLC1_RS05530 or BLC1_RS04075 or BLC1_RS03920 or WP_004217950.1 | -
isoheptadecanoyl-Phosphatidylglycerophosphate phosphohydrolase | Water + Phosphatidylglycerophosphate (15-methyl-hexadecanoyl, iso-C17) => Phosphatidylglycerol (15-methyl-hexadecanoyl, iso-C17) + hydrogenphosphate | cytosol | 3.1.3.27 | - | -
isoheptadecanoyl-CDPdiacylglycerol-serine O-phosphatidyltransferase | CDP-1,2-diisoheptadecanoylglycerol (15-methyl-hexadecanoyl, iso-C17) + L-serine => CMP + proton + Phosphatidylserine (15-methyl-hexadecanoyl, iso-C17) | cytosol | 2.7.8.8 | - | -
isoheptadecanoyl-phosphatidylserine decarboxylase | proton + Phosphatidylserine (15-methyl-hexadecanoyl, iso-C17) => Carbon dioxide + Phosphatidylethanolamine (15-methyl-hexadecanoyl, iso-C17) | cytosol | 4.1.1.65 | - | -
isoheptadecanoyl-phosphatidic acid phosphatase | Water + 1,2-diisoheptadecanoyl-sn-glycerol 3-phosphate (15-methyl-hexadecanoyl, iso-C17) => 1,2-Diisoheptadecanoyl-sn-glycerol + hydrogenphosphate | cytosol | 3.1.3.4 | - | -
isoheptadecanoyl-Diacylglycerol kinase | 1,2-Diisoheptadecanoyl-sn-glycerol + ATP => ADP + proton + 1,2-diisoheptadecanoyl-sn-glycerol 3-phosphate (15-methyl-hexadecanoyl, iso-C17) | cytosol | 2.7.1.107 | WP_004268723.1 or WP_004268646.1 | -
glycerol-3-phosphate cytidylyltransferase | CTP + Glycerol 3-phosphate + proton => CDPglycerol + Diphosphate | cytosol | 2.7.7.39 | - | -
Glycerol-3-Phosphate Dehydrogenase (NAD) | Glycerol 3-phosphate + Nicotinamide adenine dinucleotide <=> Dihydroxyacetone phosphate + proton + Nicotinamide adenine dinucleotide - reduced | cytosol | 1.1.1.94 | BLC1_RS01230 or BLC1_RS01230 | -
Acyl-CoA:glycerone-phosphate O-acyltransferase | Acyl coenzyme A + Dihydroxyacetone phosphate <=> 1-acylglycerone 3-phosphate(2-) + Coenzyme A + proton | cytosol | - | WP_004219169.1 or BLC1_RS07115 | -
glycerol-3-phosphate dehydrogenase (NADP) | Glycerol 3-phosphate + Nicotinamide adenine dinucleotide phosphate => Dihydroxyacetone phosphate + proton + Nicotinamide adenine dinucleotide phosphate - reduced | cytosol | 1.1.1.94 | BLC1_RS01230 or BLC1_RS01230 | -
glycerol-3-phosphate dehydrogenase (ubiquinone-8) | Glycerol 3-phosphate + Ubiquinone-8 => Dihydroxyacetone phosphate + Ubiquinol-8 | cytosol | 1.1.99.5 | WP_004268319.1 | -
glycerol 3 phosphate dehydrogenase FAD irreversible | Flavin adenine dinucleotide oxidized + Glycerol 3-phosphate => Dihydroxyacetone phosphate + Flavin adenine dinucleotide reduced | cytosol | - | WP_004268319.1 | -
Glycerophosphodiester glycerophosphohydrolase | Glycerophosphodiester + Water <=> Glycerol 3-phosphate + proton + alcohol | cytosol | - | WP_004218504.1 | -
anteisopentadecanoyl-Diacylglycerol kinase | 1,2-Dianteisopentadecanoyl-sn-glycerol + ATP => ADP + proton + 1,2-dianteisopentadecanoyl-sn-glycerol 3-phosphate (12-methyl-tetradecanoyl, anteiso-C15) | cytosol | 2.7.1.107 | WP_004268646.1 or WP_004268723.1 | -
isohexadecanoyl-Diacylglycerol kinase | 1,2-Diisohexadecanoyl-sn-glycerol + ATP => ADP + proton + 1,2-diisohexadecanoyl-sn-glycerol 3-phosphate (14-methyl-pentadecanoyl, iso-C16) | cytosol | 2.7.1.107 | WP_004268723.1 or WP_004268646.1 | -
isopentadecanoyl-Diacylglycerol kinase | 1,2-Diisopentadecanoyl-sn-glycerol + ATP => ADP + proton + 1,2-diisopentadecanoyl-sn-glycerol 3-phosphate (13-methyl-tetradecanoyl, iso-C15) | cytosol | 2.7.1.107 | WP_004268646.1 or WP_004268723.1 | -
isotetradecanoyl-Diacylglycerol kinase | 1,2-Diisotetradecanoyl-sn-glycerol + ATP => ADP + proton + 1,2-diisotetradecanoyl-sn-glycerol 3-phosphate (12-methyl-tridecanoyl, iso-C14) | cytosol | 2.7.1.107 | WP_004268723.1 or WP_004268646.1 | -
Lysolecithin 2,3-acylmutase | 2-Acyl-Sn-Glycero-3-Phosphocholine <=> lysophosphatidylcholine | cytosol | - | BLC1_RS06575 or WP_004269221.1 | -
Lysophospholipase L1 (2-acylglycerophosphotidate, n-C12:0) | 1-acyl-sn-glycerol 3-phosphate(2-) + Water => laurate + Glycerol 3-phosphate + proton | cytosol | 3.1.1.5 | WP_004218381.1 or BLC1_RS00460 | -
Lysophospholipase L1 (2-acylglycerophosphotidate, n-C14:0) | 1-tetradecanoyl-sn-glycerol 3-phosphate + Water => Glycerol 3-phosphate + proton + tetradecanoate (n-C14:0) | cytosol | 3.1.1.5 | WP_004218381.1 or BLC1_RS00460 | -
Lysophospholipase L1 (2-acylglycerophosphotidate, n-C14:1) | 1-tetradec-7-enoyl-sn-glycerol 3-phosphate + Water => Glycerol 3-phosphate + proton + tetradecenoate (n-C14:1) | cytosol | 3.1.1.5 | WP_004218381.1 or BLC1_RS00460 | -
Lysophospholipase L1 (2-acylglycerophosphotidate, n-C16:0) | 1-hexadecanoyl-sn-glycerol 3-phosphate + Water => Glycerol 3-phosphate + proton + Hexadecanoate (n-C16:0) | cytosol | 3.1.1.5 | WP_004218381.1 or BLC1_RS00460 | -
Lysophospholipase L1 (2-acylglycerophosphotidate, n-C16:1) | 1-hexadec-9-enoyl-sn-glycerol 3-phosphate + Water => Glycerol 3-phosphate + proton + Hexadecenoate (n-C16:1) | cytosol | 3.1.1.5 | WP_004218381.1 or BLC1_RS00460 | -
Lysophospholipase L1 (2-acylglycerophosphotidate, n-C18:0) | 1-octadecanoyl-sn-glycerol 3-phosphate + Water => Glycerol 3-phosphate + proton + octadecanoate (n-C18:0) | cytosol | 3.1.1.5 | WP_004218381.1 or BLC1_RS00460 | -
Lysophospholipase L1 (2-acylglycerophosphotidate, n-C18:1) | 1-octadec-11-enoyl-sn-glycerol 3-phosphate + Water => Glycerol 3-phosphate + proton + octadecenoate (n-C18:1) | cytosol | 3.1.1.5 | WP_004218381.1 or BLC1_RS00460 | -
Lysophospholipase L1 (2-acylglycerophosphoethanolamine, n-C12:0) | 1-Acyl-sn-glycero-3-phosphoethanolamine (n-C12:0) + Water => laurate + sn-Glycero-3-phosphoethanolamine + proton | cytosol | 3.1.1.5 | WP_004218381.1 or BLC1_RS00460 | -
Glycerophosphodiester phosphodiesterase (Glycerophosphoethanolamine) | sn-Glycero-3-phosphoethanolamine + Water => Ethanolamine + Glycerol 3-phosphate + proton | cytosol | 3.1.4.46 | (WP_004268887.1 or BLC1_RS00990) or WP_004218504.1 | -
Lysophospholipase L1 (2-acylglycerophosphoethanolamine, n-C14:0) | 1-Acyl-sn-glycero-3-phosphoethanolamine (n-C14:0) + Water => sn-Glycero-3-phosphoethanolamine + proton + tetradecanoate (n-C14:0) | cytosol | 3.1.1.5 | WP_004218381.1 or BLC1_RS00460 | -
Lysophospholipase L1 (2-acylglycerophosphoethanolamine, n-C14:1) | 1-Acyl-sn-glycero-3-phosphoethanolamine (n-C14:1) + Water => sn-Glycero-3-phosphoethanolamine + proton + tetradecenoate (n-C14:1) | cytosol | 3.1.1.5 | WP_004218381.1 or BLC1_RS00460 | -
Lysophospholipase L1 (2-acylglycerophosphoethanolamine, n-C16:0) | 1-Acyl-sn-glycero-3-phosphoethanolamine (n-C16:0) + Water => sn-Glycero-3-phosphoethanolamine + proton + Hexadecanoate (n-C16:0) | cytosol | 3.1.1.5 | WP_004218381.1 or BLC1_RS00460 | -
Lysophospholipase L1 (2-acylglycerophosphoethanolamine, n-C16:1) | 1-Acyl-sn-glycero-3-phosphoethanolamine (n-C16:1) + Water => sn-Glycero-3-phosphoethanolamine + proton + Hexadecenoate (n-C16:1) | cytosol | 3.1.1.5 | WP_004218381.1 or BLC1_RS00460 | -
Lysophospholipase L1 (2-acylglycerophosphoethanolamine, n-C18:0) | 1-Acyl-sn-glycero-3-phosphoethanolamine (n-C18:0) + Water => sn-Glycero-3-phosphoethanolamine + proton + octadecanoate (n-C18:0) | cytosol | 3.1.1.5 | WP_004218381.1 or BLC1_RS00460 | -
Lysophospholipase L1 (2-acylglycerophosphoethanolamine, n-C18:1) | 1-Acyl-sn-glycero-3-phosphoethanolamine (n-C18:1) + Water => sn-Glycero-3-phosphoethanolamine + proton + octadecenoate (n-C18:1) | cytosol | 3.1.1.5 | WP_004218381.1 or BLC1_RS00460 | -
Lysophospholipase L1 (2-acylglycerophosphoglycerol, n-C12:0) | 1-Acyl-sn-glycero-3-phosphoglycerol (n-C12:0) + Water => laurate + Glycerophosphoglycerol + proton | cytosol | 3.1.1.5 | WP_004218381.1 or BLC1_RS00460 | -
Glycerophosphodiester phosphodiesterase (Glycerophosphoglycerol) | Glycerophosphoglycerol + Water => Glycerol 3-phosphate + Glycerol + proton | cytosol | 3.1.4.46 | BLC1_RS00990 or WP_004268887.1 | -
Lysophospholipase L1 (2-acylglycerophosphoglycerol, n-C14:0) | 1-Acyl-sn-glycero-3-phosphoglycerol (n-C14:0) + Water => Glycerophosphoglycerol + proton + tetradecanoate (n-C14:0) | cytosol | 3.1.1.5 | WP_004218381.1 or BLC1_RS00460 | -
Lysophospholipase L1 (2-acylglycerophosphoglycerol, n-C14:1) | 1-Acyl-sn-glycero-3-phosphoglycerol (n-C14:1) + Water => Glycerophosphoglycerol + proton + tetradecenoate (n-C14:1) | cytosol | 3.1.1.5 | WP_004218381.1 or BLC1_RS00460 | -
Lysophospholipase L1 (2-acylglycerophosphoglycerol, n-C16:0) | 1-Acyl-sn-glycero-3-phosphoglycerol (n-C16:0) + Water => Glycerophosphoglycerol + proton + Hexadecanoate (n-C16:0) | cytosol | 3.1.1.5 | WP_004218381.1 or BLC1_RS00460 | -
Lysophospholipase L1 (2-acylglycerophosphoglycerol, n-C16:1) | 1-Acyl-sn-glycero-3-phosphoglycerol (n-C16:1) + Water => Glycerophosphoglycerol + proton + Hexadecenoate (n-C16:1) | cytosol | 3.1.1.5 | WP_004218381.1 or BLC1_RS00460 | -
Lysophospholipase L1 (2-acylglycerophosphoglycerol, n-C18:0) | 1-Acyl-sn-glycero-3-phosphoglycerol (n-C18:0) + Water => Glycerophosphoglycerol + proton + octadecanoate (n-C18:0) | cytosol | 3.1.1.5 | WP_004218381.1 or BLC1_RS00460 | -
Lysophospholipase L1 (2-acylglycerophosphoglycerol, n-C18:1) | 1-Acyl-sn-glycero-3-phosphoglycerol (n-C18:1) + Water => Glycerophosphoglycerol + proton + octadecenoate (n-C18:1) | cytosol | 3.1.1.5 | WP_004218381.1 or BLC1_RS00460 | -
Lysophospholipase L2 (2-acylglycerophosphotidate, n-C12:0) | 2-dodecanoyl-sn-glycerol 3-phosphate + Water => laurate + Glycerol 3-phosphate + 2 proton | cytosol | 3.1.1.5 | WP_004218381.1 or BLC1_RS00460 | -
Lysophospholipase L2 (2-acylglycerophosphotidate, n-C14:0) | 2-tetradecanoyl-sn-glycerol 3-phosphate + Water => Glycerol 3-phosphate + 2 proton + tetradecanoate (n-C14:0) | cytosol | 3.1.1.5 | WP_004218381.1 or BLC1_RS00460 | -
Lysophospholipase L2 (2-acylglycerophosphotidate, n-C14:1) | 2-tetradec-7-enoyl-sn-glycerol 3-phosphate + Water => Glycerol 3-phosphate + 2 proton + tetradecenoate (n-C14:1) | cytosol | 3.1.1.5 | WP_004218381.1 or BLC1_RS00460 | -
Lysophospholipase L2 (2-acylglycerophosphotidate, n-C16:0) | 2-hexadecanoyl-sn-glycerol 3-phosphate + Water => Glycerol 3-phosphate + 2 proton + Hexadecanoate (n-C16:0) | cytosol | 3.1.1.5 | WP_004218381.1 or BLC1_RS00460 | -
Lysophospholipase L2 (2-acylglycerophosphotidate, n-C16:1) | 2-hexadec-9-enoyl-sn-glycerol 3-phosphate + Water => Glycerol 3-phosphate + 2 proton + Hexadecenoate (n-C16:1) | cytosol | 3.1.1.5 | WP_004218381.1 or BLC1_RS00460 | -
Lysophospholipase L2 (2-acylglycerophosphotidate, n-C18:0) | 2-octadecanoyl-sn-glycerol 3-phosphate + Water => Glycerol 3-phosphate + 2 proton + octadecanoate (n-C18:0) | cytosol | 3.1.1.5 | WP_004218381.1 or BLC1_RS00460 | -
Lysophospholipase L2 (2-acylglycerophosphotidate, n-C18:1) | 2-octadec-11-enoyl-sn-glycerol 3-phosphate + Water => Glycerol 3-phosphate + 2 proton + octadecenoate (n-C18:1) | cytosol | 3.1.1.5 | WP_004218381.1 or BLC1_RS00460 | -
Lysophospholipase L2 (2-acylglycerophosphoethanolamine, n-C12:0) | 2-Acyl-sn-glycero-3-phosphoethanolamine (n-C12:0) + Water => laurate + sn-Glycero-3-phosphoethanolamine + proton | cytosol | 3.1.1.5 | WP_004218381.1 or BLC1_RS00460 | -
Lysophospholipase L2 (2-acylglycerophosphoethanolamine, n-C14:0) | 2-Acyl-sn-glycero-3-phosphoethanolamine (n-C14:0) + Water => sn-Glycero-3-phosphoethanolamine + proton + tetradecanoate (n-C14:0) | cytosol | 3.1.1.5 | WP_004218381.1 or BLC1_RS00460 | -
Lysophospholipase L2 (2-acylglycerophosphoethanolamine, n-C14:1) | 2-Acyl-sn-glycero-3-phosphoethanolamine (n-C14:1) + Water => sn-Glycero-3-phosphoethanolamine + proton + tetradecenoate (n-C14:1) | cytosol | 3.1.1.5 | WP_004218381.1 or BLC1_RS00460 | -
Lysophospholipase L2 (2-acylglycerophosphoethanolamine, n-C16:0) | 2-Acyl-sn-glycero-3-phosphoethanolamine (n-C16:0) + Water => sn-Glycero-3-phosphoethanolamine + proton + Hexadecanoate (n-C16:0) | cytosol | 3.1.1.5 | WP_004218381.1 or BLC1_RS00460 | -
Lysophospholipase L2 (2-acylglycerophosphoethanolamine, n-C16:1) | 2-Acyl-sn-glycero-3-phosphoethanolamine (n-C16:1) + Water => sn-Glycero-3-phosphoethanolamine + proton + Hexadecenoate (n-C16:1) | cytosol | 3.1.1.5 | WP_004218381.1 or BLC1_RS00460 | -
Lysophospholipase L2 (2-acylglycerophosphoethanolamine, n-C18:0) | 2-Acyl-sn-glycero-3-phosphoethanolamine (n-C18:0) + Water => sn-Glycero-3-phosphoethanolamine + proton + octadecanoate (n-C18:0) | cytosol | 3.1.1.5 | WP_004218381.1 or BLC1_RS00460 | -
Lysophospholipase L2 (2-acylglycerophosphoethanolamine, n-C18:1) | 2-Acyl-sn-glycero-3-phosphoethanolamine (n-C18:1) + Water => sn-Glycero-3-phosphoethanolamine + proton + octadecenoate (n-C18:1) | cytosol | 3.1.1.5 | WP_004218381.1 or BLC1_RS00460 | -
Lysophospholipase L2 (2-acylglycerophosphoglycerol, n-C12:0) | 2-Acyl-sn-glycero-3-phosphoglycerol (n-C12:0) + Water => laurate + Glycerophosphoglycerol + proton | cytosol | 3.1.1.5 | WP_004218381.1 or BLC1_RS00460 | -
Lysophospholipase L2 (2-acylglycerophosphoglycerol, n-C14:0) | 2-Acyl-sn-glycero-3-phosphoglycerol (n-C14:0) + Water => Glycerophosphoglycerol + proton + tetradecanoate (n-C14:0) | cytosol | 3.1.1.5 | WP_004218381.1 or BLC1_RS00460 | -
Lysophospholipase L2 (2-acylglycerophosphoglycerol, n-C14:1) | 2-Acyl-sn-glycero-3-phosphoglycerol (n-C14:1) + Water => Glycerophosphoglycerol + proton + tetradecenoate (n-C14:1) | cytosol | 3.1.1.5 | WP_004218381.1 or BLC1_RS00460 | -
Lysophospholipase L2 (2-acylglycerophosphoglycerol, n-C16:0) | 2-Acyl-sn-glycero-3-phosphoglycerol (n-C16:0) + Water => Glycerophosphoglycerol + proton + Hexadecanoate (n-C16:0) | cytosol | 3.1.1.5 | WP_004218381.1 or BLC1_RS00460 | -
Lysophospholipase L2 (2-acylglycerophosphoglycerol, n-C16:1) | 2-Acyl-sn-glycero-3-phosphoglycerol (n-C16:1) + Water => Glycerophosphoglycerol + proton + Hexadecenoate (n-C16:1) | cytosol | 3.1.1.5 | WP_004218381.1 or BLC1_RS00460 | -
Lysophospholipase L2 (2-acylglycerophosphoglycerol, n-C18:0) | 2-Acyl-sn-glycero-3-phosphoglycerol (n-C18:0) + Water => Glycerophosphoglycerol + proton + octadecanoate (n-C18:0) | cytosol | 3.1.1.5 | WP_004218381.1 or BLC1_RS00460 | -
Lysophospholipase L2 (2-acylglycerophosphoglycerol, n-C18:1) | 2-Acyl-sn-glycero-3-phosphoglycerol (n-C18:1) + Water => Glycerophosphoglycerol + proton + octadecenoate (n-C18:1) | cytosol | 3.1.1.5 | WP_004218381.1 or BLC1_RS00460 | -
CTP:N-methylethanolamine-phosphate cytidylyltransferase | N-methylethanolaminium phosphate(1-) + CTP + proton <=> CDP-N-methylethanolamine + Diphosphate | cytosol | - | WP_004268485.1 or BLC1_RS01660 | -
Phosphoethanolamine Cytidyltransferase | CTP + O-phosphonatoethanaminium(1-) + proton => CDP-ethanolamine(1-) + Diphosphate | cytosol | 2.7.7.14 | BLC1_RS03660 | -
Alkyl Acylglycerol Phosphoethanolamine Transferase | 1-alkyl 2-acylglycerol + CDP-ethanolamine(1-) + proton => 1-alkyl 2-acylglycerol 3-phosphoethanolamine + CMP + Water | cytosol | - | BLC1_RS05960 or WP_004218646.1 | -

Genes: WP_004268317.1, WP_004217603.1, BLC1_RS01225, BLC1_RS05480, BLC1_RS05960, WP_004218646.1, WP_004268418.1, BLC1_RS01885, BLC1_RS00620, WP_014482678.1, WP_004268646.1, WP_004268723.1, BLC1_RS03840, BLC1_RS03660, BLC1_RS01230, WP_004268319.1, WP_004218504.1, BLC1_RS02890, WP_004268887.1, BLC1_RS00990, WP_004219169.1, BLC1_RS07115, BLC1_RS06575, WP_004269221.1, WP_004218381.1, BLC1_RS00460, WP_004268485.1, BLC1_RS01660, BLC1_RS05530, WP_012619879.1, BLC1_RS04075, WP_004217950.1, BLC1_RS03920

Subsystem: Glycerophospholipid metabolism